UDP-N-acetyl-D-galactosamine biosynthesis III in an organism or community that the file does not name
Subsystem of agita_genomic (mishakula-group/Dechloromonas_agitata_GSM), a genome-scale metabolic model of an organism or community that the file does not name. It holds 6 reactions and 2 genes.

1. D-glucose-6-phosphate aldose-ketose-isomerase, EC 5.3.1.9
   D-glucose-6-phosphate-c0 ⇌ D-fructose-6-phosphate  (cytosol)
   Genes: NZ_KI912532_1_1506005_1504437

2. L-glutamine:D-fructose-6-phosphate isomerase (deaminating), EC 2.6.1.16, 5.3.1.19
   L-Glutamine-c0 + D-fructose-6-phosphate ⇌ L-Glutamate-c0 + D-Glucosamine phosphate-c0  (cytosol)
   Genes: NZ_KI912532_1_1185564_1183744

3. L-glutamine:D-fructose-6-phosphate isomerase (deaminating), EC 2.6.1.16, 5.3.1.19
   L-Glutamine-c0 + beta-D-Fructose 6-phosphate-c0 ⇌ L-Glutamate-c0 + D-Glucosamine phosphate-c0  (cytosol)
   Genes: NZ_KI912532_1_1185564_1183744

4. beta-D-Glucose 6-phosphate ketol-isomerase, EC 5.3.1.9
   beta-D-Glucose 6-phosphate-c0 ⇌ D-fructose-6-phosphate  (cytosol)
   Genes: NZ_KI912532_1_1506005_1504437

5. alpha-D-Glucose 6-phosphate ketol-isomerase, EC 5.3.1.9
   D-glucose-6-phosphate-c0 ⇌ beta-D-Glucose 6-phosphate-c0  (cytosol)
   Genes: NZ_KI912532_1_1506005_1504437

6. alpha-D-Glucose 6-phosphate ketol-isomerase, EC 5.3.1.9
   alpha-D-Glucose 6-phosphate-c0 ⇌ beta-D-Fructose 6-phosphate-c0  (cytosol)
   Genes: NZ_KI912532_1_1506005_1504437

Genes: NZ_KI912532_1_1185564_1183744, NZ_KI912532_1_1506005_1504437